One subsystem of Path2Models BMID000000141170, a genome-scale metabolic model of Vibrio parahaemolyticus serotype O3:K6 (strain RIMD 2210633): 30 reactions and 60 genes.
The model assigns no subsystems; reactions are grouped by the KEGG pathway of their KEGG reaction, so a group may be only a fragment of its pathway. Arrows are two-way because the pipeline did not curate directions.

1. isocitrate hydro-lyase (cis-aconitate-forming), EC 4.2.1.3
   H2O + cis-aconitate(3-) ⇌ isocitrate(3-)  (intracellular)
   Genes: acnD [VP1646] or acnB [VP2495]

2. isocitrate glyoxylate-lyase (succinate-forming), EC 4.1.3.1
   isocitrate(3-) ⇌ succinate(2-) + glyoxylate  (intracellular)
   Genes: aceA [VP0584]

3. L-Serine:glyoxylate aminotransferase, EC 2.6.1.45
   L-serine + glyoxylate ⇌ glycine + 3-hydroxypyruvate  (intracellular)
   Genes: VP_RS13315 [VP2714] or glyA [VP0715] or VP_RS19025 [VPA0803]

4. 5,10-Methylenetetrahydrofolate:glycine hydroxymethyltransferase, EC 2.1.2.1
   (6R)-5,10-methylenetetrahydrofolate + H2O + glycine ⇌ L-serine + (6S)-5,6,7,8-tetrahydrofolate  (intracellular)
   Genes: glyA [VP0715] or VP_RS19025 [VPA0803] or gcvT [VPA0805] or MetaCyc_GHK4_4036_MONOMER or MetaCyc_GHK4_734_MONOMER

5. 10-Formyltetrahydrofolate amidohydrolase, EC 3.5.1.10
   H2O + 10-formyltetrahydrofolate(2-) ⇌ H(+) + formate + (6S)-5,6,7,8-tetrahydrofolate  (intracellular)
   Genes: purU [VP0864] or MetaCyc_GHK4_905_MONOMER

6. Formate:NAD+ oxidoreductase, EC 1.2.1.2
   formate + NAD(+) ⇌ NADH(2-) + CO(2)  (intracellular)
   Genes: VP_RS07325 [VP1513] or fdh3B [VP1514] or VP_RS07335 [VP1515] or fdhF [VPA0485] or MetaCyc_GHK4_3717_MONOMER or MetaCyc_GHK4_4218_MONOMER or MetaCyc_GHK4_1564_MONOMER or MetaCyc_GHK4_1565_MONOMER or MetaCyc_GHK4_1566_MONOMER

7. glycine synthase, EC 1.4.4.2, 1.8.1.4, 2.1.2.10
   glycine + (6S)-5,6,7,8-tetrahydrofolate + NAD(+) ⇌ NADH(2-) + CO(2) + NH4(+) + (6R)-5,10-methylenetetrahydrofolate  (intracellular)
   Genes: gcvH [VPA0802] or gcvT [VPA0805] or MetaCyc_GHK4_4034_MONOMER

8. Formate:ferricytochrome-b1 oxidoreductase, EC 1.2.2.1
   H(+) + CO(2) + ferrocytochrome b1 ⇌ formate + ferricytochrome b1  (intracellular)
   Genes: MetaCyc_GHK4_3717_MONOMER or MetaCyc_GHK4_4218_MONOMER or MetaCyc_GHK4_1564_MONOMER or MetaCyc_GHK4_1565_MONOMER or MetaCyc_GHK4_1566_MONOMER

9. N-Formyl-L-glutamate amidohydrolase, EC 3.5.1.68
   formate + L-glutamate ⇌ N-formyl-L-glutamate(2-) + H2O  (intracellular)

10. (S)-malate:NAD+ oxidoreductase, EC 1.1.1.299, 1.1.1.37, 1.1.1.38
   H(+) + NADH(2-) + oxaloacetate ⇌ NAD(+) + (S)-malate  (intracellular)
   Genes: mdh [VP0325] or MetaCyc_GHK4_2861_MONOMER or MetaCyc_GHK4_336_MONOMER

11. acetyl-CoA:glyoxylate C-acetyltransferase (thioester-hydrolysing, carboxymethyl-forming), EC 2.3.3.9, 4.1.3.2
   H2O + acetyl-CoA(4-) + glyoxylate ⇌ H(+) + CoA + (S)-malate  (intracellular)
   Genes: aceB [VP0583] or VP_RS16240 [VPA0201] or MetaCyc_GHK4_3433_MONOMER or MetaCyc_GHK4_602_MONOMER

12. D-Glycerate:NAD+ 2-oxidoreductase, EC 1.1.1.26, 1.1.1.29, 1.1.1.79, 1.1.1.81
   H(+) + NADH(2-) + 3-hydroxypyruvate ⇌ D-glycerate + NAD(+)  (intracellular)
   Genes: VP_RS13140 [VP2678]

13. ATP:(R)-glycerate 3-phosphotransferase, EC 2.7.1.31
   H(+) + 3-phospho-D-glycerate + ADP ⇌ D-glycerate + ATP  (intracellular)
   Genes: VP_RS15810 [VPA0117]

14. D-Glycerate:NADP+ 2-oxidoreductase, EC 1.1.1.79, 1.1.1.81, 1.1.1.92
   H(+) + 3-hydroxypyruvate + NADPH ⇌ D-glycerate + NADP(+)  (intracellular)
   Genes: VP_RS13140 [VP2678]

15. (R)-3-Hydroxybutanoyl-CoA:NADP+ oxidoreductase, EC 1.1.1.36
   H(+) + acetoacetyl-CoA(4-) + NADPH ⇌ (R)-3-hydroxybutanoyl-CoA(4-) + NADP(+)  (intracellular)
   Genes: VP_RS20945 [VPA1205]

16. (3R)-3-Hydroxybutanoyl-CoA hydro-lyase, EC 1.1.1.36, 4.2.1.55
   H2O + crotonoyl-CoA(4-) ⇌ (R)-3-hydroxybutanoyl-CoA(4-)  (intracellular)
   Genes: MetaCyc_GHK4_4360_MONOMER

17. glycolate:NADP+ oxidoreductase, EC 1.1.1.26, 1.1.1.79
   H(+) + NADPH + glyoxylate ⇌ glycolate + NADP(+)  (intracellular)
   Genes: VP_RS13140 [VP2678]

18. 2-Phosphoglycolate phosphohydrolase, EC 3.1.3.18
   H2O + 2-phosphonatoglycolate(3-) ⇌ glycolate + phosphate  (intracellular)
   Genes: VP_RS13750 [VP2805] or MetaCyc_GHK4_2899_MONOMER

19. Glycolate:NAD+ oxidoreductase, EC 1.1.1.26, 1.1.1.29, 1.1.1.79
   H(+) + NADH(2-) + glyoxylate ⇌ glycolate + NAD(+)  (intracellular)
   Genes: VP_RS13140 [VP2678]

20. Glycolate:oxygen 2-oxidoreductase, EC 1.1.3.-, 1.1.3.15
   hydrogen peroxide + glyoxylate ⇌ glycolate + dioxygen  (intracellular)
   Genes: VP_RS13140 [VP2678]

21. glycolate:acceptor 2-oxidoreductase, EC 1.1.99.14
   AH2 + glyoxylate ⇌ glycolate + an oxidized electron acceptor  (intracellular)
   Genes: VP_RS13140 [VP2678]

22. hydrogen-peroxide:hydrogen-peroxide oxidoreductase, EC 1.11.1.21, 1.11.1.6
   2 H2O + dioxygen ⇌ 2 hydrogen peroxide  (intracellular)
   Genes: katE1 [VPA0305] or katE2 [VPA1418] or MetaCyc_GHK4_3537_MONOMER or MetaCyc_GHK4_3685_MONOMER or MetaCyc_GHK4_4001_MONOMER or MetaCyc_GHK4_4658_MONOMER

23. D-Ribulose 1,5-bisphosphate oxygenase, EC 4.1.1.-, 4.1.1.39
   2 H(+) + 3-phospho-D-glycerate + 2-phosphonatoglycolate(3-) ⇌ D-ribulose 1,5-bisphosphate(4-) + dioxygen  (intracellular)
   Genes: VP_RS20265 [VPA1061]

24. L-Glutamate:ammonia ligase (ADP-forming), EC 6.3.1.2
   H(+) + L-glutamine zwitterion + ADP + phosphate ⇌ NH4(+) + ATP + L-glutamate  (intracellular)
   Genes: glnA [VP0121] or glsB [VP2623] or MetaCyc_GHK4_1832_MONOMER or MetaCyc_GHK4_132_MONOMER

25. Glycine:2-oxoglutarate aminotransferase, EC 2.6.1.4, 2.6.1.44
   2-oxoglutarate + glycine ⇌ glyoxylate + L-glutamate  (intracellular)
   Genes: VP_RS13315 [VP2714]

26. L-glutamate:ferredoxin oxidoreductase (transaminating), EC 1.4.7.1
   2 H(+) + 2 reduced ferredoxin + 2-oxoglutarate + L-glutamine zwitterion ⇌ 2 oxidized ferredoxin + 2 L-glutamate  (intracellular)
   Genes: MetaCyc_GHK4_3999_MONOMER or MetaCyc_GHK4_496_MONOMER or MetaCyc_GHK4_1248_MONOMER

27. 4-hydroxy-2-oxoglutarate glyoxylate-lyase (pyruvate-forming), EC 4.1.1.3, 4.1.2.14, 4.1.3.16
   pyruvate + glyoxylate ⇌ 4-hydroxy-2-oxoglutarate(2-)  (intracellular)
   Genes: VP_RS00340 [VP0065] or VP_RS15645 [VPA0083] or VP_RS23325 [VPA1708]

28. citrate hydro-lyase (cis-aconitate-forming), EC 4.2.1.3, 4.2.1.4
   H2O + cis-aconitate(3-) ⇌ citrate  (intracellular)
   Genes: acnD [VP1646] or acnB [VP2495] or MetaCyc_GHK4_1697_MONOMER or MetaCyc_GHK4_2554_MONOMER

29. acetyl-CoA:oxaloacetate C-acetyltransferase (thioester-hydrolysing), EC 2.3.3.1, 2.3.3.3, 4.1.3.7
   H2O + acetyl-CoA(4-) + oxaloacetate ⇌ H(+) + CoA + citrate  (intracellular)
   Genes: VP_RS04105 [VP0842] or MetaCyc_GHK4_220_MONOMER or MetaCyc_GHK4_883_MONOMER

30. Acetyl-CoA:acetyl-CoA C-acetyltransferase, EC 2.3.1.16, 2.3.1.9
   CoA + acetoacetyl-CoA(4-) ⇌ 2 acetyl-CoA(4-)  (intracellular)
   Genes: VP_RS18180 [VPA0620] or VP_RS20550 [VPA1123] or VP_RS20940 [VPA1204]

Subsystem: Glyoxylate and dicarboxylate metabolism